2014_5_15_model (marichards/methanococcus): Pantothenate and CoA biosynthesis
Organism: an organism or community that the file does not name
11 reactions and 9 genes.
The model file names no subsystems; reactions are grouped by the subsystem or pathway that their identifiers have in BiGG, VMH, KEGG or MetaCyc, so a group may be only a fragment of its pathway.

1. ATP:pantothenate 4'-phosphotransferase, EC 2.7.1.33
   ATP + PAN ⇌ ADP + 4-phosphopantothenate  (cytosol)
   Genes: mmp0398

2. phosphopantothenate-cysteine ligase, EC 6.3.2.5
   CTP + L-Cysteine + 4-phosphopantothenate → CMP + PPi + R-4'-Phosphopantothenoyl-L-cysteine  (cytosol)
   Genes: mmp204 or mmp1606

3. N-[(R)-4'-Phosphopantothenoyl]-L-cysteine carboxy-lyase, EC 4.1.1.36
   H + R-4'-Phosphopantothenoyl-L-cysteine → CO2 + Phosphopantetheine  (cytosol)
   Genes: (mmp204 or mmp1606) and (mmp204 or mmp1606)

4. ATP:pantetheine-4'-phosphate adenylyltransferase, EC 2.7.7.3
   ATP + Phosphopantetheine ⇌ PPi + Dephospho-CoA  (cytosol)
   Genes: mmp1093

5. ATP:dephospho-CoA 3'-phosphotransferase, EC 2.7.1.24
   ATP + Dephospho-CoA → CoA + ADP  (cytosol)
   Genes: mmp1071 or mmp1282

6. (R)-4'-Phosphopantothenate:L-cysteine ligase, EC 6.3.2.5, 6.3.2.51
   ATP + L-Cysteine + 4-phosphopantothenate → PPi + R-4'-Phosphopantothenoyl-L-cysteine + AMP  (cytosol)
   Genes: mmp204 or mmp1606

7. 2,3-Dihydroxy-3-methylbutanoate:NADP+ oxidoreductase (isomerizing), EC 1.1.1.86
   H + NADPH + ALCTT ⇌ NADP + 2_3-Dihydroxy-isovalerate  (cytosol)
   Genes: mmp0654

8. 2,3-Dihydroxy-3-methylbutanoate hydro-lyase, EC 4.2.1.9
   2_3-Dihydroxy-isovalerate → H2O + 3-Methyl-2-oxobutanoate  (cytosol)
   Genes: mmp0318

9. 5,10-Methylenetetrahydrofolate:3-methyl-2-oxobutanoate, EC 2.1.2.11
   H2O + 3-Methyl-2-oxobutanoate + 5-10-Methylenetetrahydrofolate → 2-Dehydropantoate + Tetrahydrofolate  (cytosol)

10. (R)-Pantoate:NADP+ 2-oxidoreductase, EC 1.1.1.169
   NADP + Pantoate ⇌ H + NADPH + 2-Dehydropantoate  (cytosol)
   Genes: mmp0672 or mmp0654

11. CoA:apo-[acyl-carrier-protein] pantetheinephosphotransferase, EC 2.7.8.-, 2.7.8.7
   CoA + apo-ACP → ACP + Adenosine_3-5-bisphosphate  (cytosol)